Sphingolipid metabolism in Staphylococcus hominis subsp hominis ZBW5
Subsystem of AGORA2 Staphylococcus hominis subsp hominis ZBW5, a genome-scale metabolic model of Staphylococcus hominis subsp hominis ZBW5, version 2.01. It holds 3 reactions and 2 genes.

1. Sphingomyelin Phosphodiesterase, EC 3.1.4.12
   H2O + sphingomyelin betaine => choline phosphate(1-) + N-acylsphingosine + H+  (cytosol)
   Genes: A11W_RS0105970

2. S-Adenosyl-L-Methionine:Phosphodimethylethanolamine N-Methyltransferase, EC 2.1.1.103
   Phosphodimethylethanolamine + S-Adenosyl-L-methionine <=> S-Adenosyl-L-homocysteine + choline phosphate(1-)  (cytosol)
   Genes: WP_017174960.1

3. S-Adenosyl-L-Methionine:Methylethanolamine Phosphate N-Methyltransferase, EC 2.1.1.103
   N-methylethanolaminium phosphate(1-) + S-Adenosyl-L-methionine <=> Phosphodimethylethanolamine + S-Adenosyl-L-homocysteine + 2 H+  (cytosol)
   Genes: WP_017174960.1